A KEGG organism pathway
Organism: Xanthomonas arboricola (Prokaryotes > Bacteria > other Gammaproteobacteria > Xanthomonas) (part 1 of 8)
Projected from a reference pathway through KEGG orthologs, so not all of it need apply to this organism.

Reaction sequence 1:
Step 1: Acetyl-[acyl-carrier protein] + Malonyl-[acyl-carrier protein] <=> Acetoacetyl-[acp]. Acetyl-[acyl-carrier protein] + Malonyl-[acyl-carrier protein] <=> Acetoacetyl-[acp] + CO2 + Acyl-carrier protein (R04355, EC 2.3.1.179, 2.3.1.41). Catalysed by 3-oxoacyl-[acyl-carrier-protein] synthase I: XB05_12945, XB05_15500; 3-oxoacyl-[acyl-carrier-protein] synthase II: XB05_00345.
Step 2: Acetoacetyl-[acp] <=> (3R)-3-Hydroxybutanoyl-[acyl-carrier protein]. (3R)-3-Hydroxybutanoyl-[acyl-carrier protein] + NADP+ <=> Acetoacetyl-[acp] + NADPH + H+ (R04533, EC 1.1.1.100). Catalysed by 3-oxoacyl-[acyl-carrier protein] reductase: fabG (XB05_00335), XB05_00670, fabG (XB05_15525), XB05_18550.
Step 3: (3R)-3-Hydroxybutanoyl-[acyl-carrier protein] <=> But-2-enoyl-[acyl-carrier protein]. (3R)-3-Hydroxybutanoyl-[acyl-carrier protein] <=> But-2-enoyl-[acyl-carrier protein] + H2O (R04428, EC 4.2.1.59). Catalysed by 3-hydroxyacyl-[acyl-carrier protein] dehydratase / trans-2-decenoyl-[acyl-carrier protein] isomerase: XB05_12940; 3-hydroxyacyl-[acyl-carrier-protein] dehydratase: XB05_02040.
Step 4: But-2-enoyl-[acyl-carrier protein] <=> Butyryl-[acp]. Butyryl-[acp] + NAD+ <=> But-2-enoyl-[acyl-carrier protein] + NADH + H+ (R04429, EC 1.3.1.9). Catalysed by enoyl-[acyl-carrier protein] reductase / trans-2-enoyl-CoA reductase (NAD+): XB05_17285.
Step 5: Butyryl-[acp] + Malonyl-[acyl-carrier protein] <=> 3-Oxohexanoyl-[acp]. Butyryl-[acp] + Malonyl-[acyl-carrier protein] <=> 3-Oxohexanoyl-[acp] + CO2 + Acyl-carrier protein (R04952, EC 2.3.1.179, 2.3.1.41). Catalysed by 3-oxoacyl-[acyl-carrier-protein] synthase I: XB05_12945, XB05_15500; 3-oxoacyl-[acyl-carrier-protein] synthase II: XB05_00345.
Step 6: 3-Oxohexanoyl-[acp] <=> (3R)-3-Hydroxyhexanoyl-[acyl-carrier protein]. (3R)-3-Hydroxyhexanoyl-[acyl-carrier protein] + NADP+ <=> 3-Oxohexanoyl-[acp] + NADPH + H+ (R04953, EC 1.1.1.100). Catalysed by 3-oxoacyl-[acyl-carrier protein] reductase: fabG, XB05_00670, XB05_18550.
Step 7: (3R)-3-Hydroxyhexanoyl-[acyl-carrier protein] <=> trans-Hex-2-enoyl-[acp]. (3R)-3-Hydroxyhexanoyl-[acyl-carrier protein] <=> trans-Hex-2-enoyl-[acp] + H2O (R04954, EC 4.2.1.59). Catalysed by 3-hydroxyacyl-[acyl-carrier protein] dehydratase / trans-2-decenoyl-[acyl-carrier protein] isomerase: XB05_12940; 3-hydroxyacyl-[acyl-carrier-protein] dehydratase: XB05_02040.
Step 8: trans-Hex-2-enoyl-[acp] <=> Hexanoyl-[acp]. Hexanoyl-[acp] + NAD+ <=> trans-Hex-2-enoyl-[acp] + NADH + H+ (R04955, EC 1.3.1.9). Catalysed by enoyl-[acyl-carrier protein] reductase / trans-2-enoyl-CoA reductase (NAD+): XB05_17285.
Step 9: Hexanoyl-[acp] + Malonyl-[acyl-carrier protein] <=> 3-Oxooctanoyl-[acp]. Hexanoyl-[acp] + Malonyl-[acyl-carrier protein] <=> 3-Oxooctanoyl-[acp] + CO2 + Acyl-carrier protein (R04957, EC 2.3.1.179, 2.3.1.41). Catalysed by 3-oxoacyl-[acyl-carrier-protein] synthase I: XB05_12945, XB05_15500; 3-oxoacyl-[acyl-carrier-protein] synthase II: XB05_00345.
Step 10: 3-Oxooctanoyl-[acp] <=> (3R)-3-Hydroxyoctanoyl-[acyl-carrier protein]. (3R)-3-Hydroxyoctanoyl-[acyl-carrier protein] + NADP+ <=> 3-Oxooctanoyl-[acp] + NADPH + H+ (R04536, EC 1.1.1.100). Catalysed by 3-oxoacyl-[acyl-carrier protein] reductase: fabG, XB05_00670, XB05_18550.
Step 11: (3R)-3-Hydroxyoctanoyl-[acyl-carrier protein] <=> trans-Oct-2-enoyl-[acp]. (3R)-3-Hydroxyoctanoyl-[acyl-carrier protein] <=> trans-Oct-2-enoyl-[acp] + H2O (R04537, EC 4.2.1.59). Catalysed by 3-hydroxyacyl-[acyl-carrier protein] dehydratase / trans-2-decenoyl-[acyl-carrier protein] isomerase: XB05_12940; 3-hydroxyacyl-[acyl-carrier-protein] dehydratase: XB05_02040.
Step 12: trans-Oct-2-enoyl-[acp] <=> Octanoyl-[acp]. Octanoyl-[acp] + NAD+ <=> trans-Oct-2-enoyl-[acp] + NADH + H+ (R04958, EC 1.3.1.9). Catalysed by enoyl-[acyl-carrier protein] reductase / trans-2-enoyl-CoA reductase (NAD+): XB05_17285.
Step 13: Octanoyl-[acp] + Malonyl-[acyl-carrier protein] <=> 3-Oxodecanoyl-[acp]. Octanoyl-[acp] + Malonyl-[acyl-carrier protein] <=> 3-Oxodecanoyl-[acp] + CO2 + Acyl-carrier protein (R04960, EC 2.3.1.179, 2.3.1.41). Catalysed by 3-oxoacyl-[acyl-carrier-protein] synthase I: XB05_12945, XB05_15500; 3-oxoacyl-[acyl-carrier-protein] synthase II: XB05_00345.
Step 14: 3-Oxodecanoyl-[acp] <=> (3R)-3-Hydroxydecanoyl-[acyl-carrier protein]. (3R)-3-Hydroxydecanoyl-[acyl-carrier protein] + NADP+ <=> 3-Oxodecanoyl-[acp] + NADPH (R04534, EC 1.1.1.100). Catalysed by 3-oxoacyl-[acyl-carrier protein] reductase: fabG, XB05_00670, XB05_18550.
Step 15: (3R)-3-Hydroxydecanoyl-[acyl-carrier protein] <=> trans-Dec-2-enoyl-[acp]. (3R)-3-Hydroxydecanoyl-[acyl-carrier protein] <=> trans-Dec-2-enoyl-[acp] + H2O (R04535, EC 4.2.1.59). Catalysed by 3-hydroxyacyl-[acyl-carrier protein] dehydratase / trans-2-decenoyl-[acyl-carrier protein] isomerase: XB05_12940; 3-hydroxyacyl-[acyl-carrier-protein] dehydratase: XB05_02040.
Step 16: trans-Dec-2-enoyl-[acp] <=> Decanoyl-[acp]. Decanoyl-[acp] + NAD+ <=> trans-Dec-2-enoyl-[acp] + NADH + H+ (R04961, EC 1.3.1.9). Catalysed by enoyl-[acyl-carrier protein] reductase / trans-2-enoyl-CoA reductase (NAD+): XB05_17285.
Step 17: Decanoyl-[acp] + Malonyl-[acyl-carrier protein] <=> 3-Oxododecanoyl-[acp]. Decanoyl-[acp] + Malonyl-[acyl-carrier protein] <=> 3-Oxododecanoyl-[acp] + CO2 + Acyl-carrier protein (R04963, EC 2.3.1.179, 2.3.1.41). Catalysed by 3-oxoacyl-[acyl-carrier-protein] synthase I: XB05_12945, XB05_15500; 3-oxoacyl-[acyl-carrier-protein] synthase II: XB05_00345.
Step 18: 3-Oxododecanoyl-[acp] <=> (3R)-3-Hydroxydodecanoyl-[acyl-carrier protein]. (3R)-3-Hydroxydodecanoyl-[acyl-carrier protein] + NADP+ <=> 3-Oxododecanoyl-[acp] + NADPH + H+ (R04964, EC 1.1.1.100). Catalysed by 3-oxoacyl-[acyl-carrier protein] reductase: fabG, XB05_00670, XB05_18550.
Step 19: (3R)-3-Hydroxydodecanoyl-[acyl-carrier protein] <=> trans-Dodec-2-enoyl-[acp]. (3R)-3-Hydroxydodecanoyl-[acyl-carrier protein] <=> trans-Dodec-2-enoyl-[acp] + H2O (R04965, EC 4.2.1.59). Catalysed by 3-hydroxyacyl-[acyl-carrier protein] dehydratase / trans-2-decenoyl-[acyl-carrier protein] isomerase: XB05_12940; 3-hydroxyacyl-[acyl-carrier-protein] dehydratase: XB05_02040.
Step 20: trans-Dodec-2-enoyl-[acp] <=> Dodecanoyl-[acyl-carrier protein]. Dodecanoyl-[acyl-carrier protein] + NAD+ <=> trans-Dodec-2-enoyl-[acp] + NADH + H+ (R04724, EC 1.3.1.9). Catalysed by enoyl-[acyl-carrier protein] reductase / trans-2-enoyl-CoA reductase (NAD+): XB05_17285.
Step 21: Dodecanoyl-[acyl-carrier protein] + Malonyl-[acyl-carrier protein] <=> 3-Oxotetradecanoyl-[acp]. Dodecanoyl-[acyl-carrier protein] + Malonyl-[acyl-carrier protein] <=> 3-Oxotetradecanoyl-[acp] + CO2 + Acyl-carrier protein (R04726, EC 2.3.1.179, 2.3.1.41). Catalysed by 3-oxoacyl-[acyl-carrier-protein] synthase I: XB05_12945, XB05_15500; 3-oxoacyl-[acyl-carrier-protein] synthase II: XB05_00345.
Step 22: 3-Oxotetradecanoyl-[acp] <=> (3R)-3-Hydroxytetradecanoyl-[acyl-carrier protein]. (3R)-3-Hydroxytetradecanoyl-[acyl-carrier protein] + NADP+ <=> 3-Oxotetradecanoyl-[acp] + NADPH + H+ (R04566, EC 1.1.1.100). Catalysed by 3-oxoacyl-[acyl-carrier protein] reductase: fabG, XB05_00670, XB05_18550.
Step 23: (3R)-3-Hydroxytetradecanoyl-[acyl-carrier protein] <=> trans-Tetradec-2-enoyl-[acp]. (3R)-3-Hydroxytetradecanoyl-[acyl-carrier protein] <=> trans-Tetradec-2-enoyl-[acp] + H2O (R04568, EC 4.2.1.59). Catalysed by 3-hydroxyacyl-[acyl-carrier protein] dehydratase / trans-2-decenoyl-[acyl-carrier protein] isomerase: XB05_12940; 3-hydroxyacyl-[acyl-carrier-protein] dehydratase: XB05_02040.
Step 24: trans-Tetradec-2-enoyl-[acp] <=> Tetradecanoyl-[acp]. Tetradecanoyl-[acp] + NAD+ <=> trans-Tetradec-2-enoyl-[acp] + NADH + H+ (R04966, EC 1.3.1.9). Catalysed by enoyl-[acyl-carrier protein] reductase / trans-2-enoyl-CoA reductase (NAD+): XB05_17285.
Step 25: Tetradecanoyl-[acp] + Malonyl-[acyl-carrier protein] <=> 3-Oxohexadecanoyl-[acp]. Tetradecanoyl-[acp] + Malonyl-[acyl-carrier protein] <=> 3-Oxohexadecanoyl-[acp] + CO2 + Acyl-carrier protein (R04968, EC 2.3.1.179, 2.3.1.41). Catalysed by 3-oxoacyl-[acyl-carrier-protein] synthase I: XB05_12945, XB05_15500; 3-oxoacyl-[acyl-carrier-protein] synthase II: XB05_00345.
Step 26: 3-Oxohexadecanoyl-[acp] <=> (3R)-3-Hydroxypalmitoyl-[acyl-carrier protein]. (3R)-3-Hydroxypalmitoyl-[acyl-carrier protein] + NADP+ <=> 3-Oxohexadecanoyl-[acp] + NADPH + H+ (R04543, EC 1.1.1.100). Catalysed by 3-oxoacyl-[acyl-carrier protein] reductase: fabG, XB05_00670, XB05_18550.
Step 27: (3R)-3-Hydroxypalmitoyl-[acyl-carrier protein] <=> trans-Hexadec-2-enoyl-[acp]. (3R)-3-Hydroxypalmitoyl-[acyl-carrier protein] <=> trans-Hexadec-2-enoyl-[acp] + H2O (R04544, EC 4.2.1.59). Catalysed by 3-hydroxyacyl-[acyl-carrier protein] dehydratase / trans-2-decenoyl-[acyl-carrier protein] isomerase: XB05_12940; 3-hydroxyacyl-[acyl-carrier-protein] dehydratase: XB05_02040.
Step 28: trans-Hexadec-2-enoyl-[acp] <=> Hexadecanoyl-[acp]. Hexadecanoyl-[acp] + NAD+ <=> trans-Hexadec-2-enoyl-[acp] + NADH + H+ (R04969, EC 1.3.1.9). Catalysed by enoyl-[acyl-carrier protein] reductase / trans-2-enoyl-CoA reductase (NAD+): XB05_17285.

Reaction sequence 2:
Step 1: Palmitoyl-CoA <=> trans-Hexadec-2-enoyl-CoA. Palmitoyl-CoA + FAD <=> trans-Hexadec-2-enoyl-CoA + FADH2 (R01279, EC 1.3.99.-). Catalysed by acyl-CoA dehydrogenase: fadE (XB05_09940).
Step 2: trans-Hexadec-2-enoyl-CoA <=> (S)-3-Hydroxyhexadecanoyl-CoA. (S)-3-Hydroxyhexadecanoyl-CoA <=> trans-Hexadec-2-enoyl-CoA + H2O (R04738, EC 4.2.1.17). Catalysed by 3-hydroxyacyl-CoA dehydrogenase / enoyl-CoA hydratase / 3-hydroxybutyryl-CoA epimerase: XB05_01550.
Step 3: (S)-3-Hydroxyhexadecanoyl-CoA <=> 3-Oxopalmitoyl-CoA. (S)-3-Hydroxyhexadecanoyl-CoA + NAD+ <=> 3-Oxopalmitoyl-CoA + NADH + H+ (R04737, EC 1.1.1.35). Catalysed by 3-hydroxyacyl-CoA dehydrogenase / enoyl-CoA hydratase / 3-hydroxybutyryl-CoA epimerase: XB05_01550; 3-hydroxyacyl-CoA dehydrogenase: XB05_05475.
Step 4: 3-Oxopalmitoyl-CoA <=> Tetradecanoyl-CoA + Acetyl-CoA. Tetradecanoyl-CoA + Acetyl-CoA <=> CoA + 3-Oxopalmitoyl-CoA (R03991, EC 2.3.1.16). Catalysed by acetyl-CoA acyltransferase: XB05_05470.
Step 5: Tetradecanoyl-CoA <=> trans-Tetradec-2-enoyl-CoA. Tetradecanoyl-CoA + FAD <=> trans-Tetradec-2-enoyl-CoA + FADH2 (R03990, EC 1.3.99.-). Catalysed by acyl-CoA dehydrogenase: fadE.
Step 6: trans-Tetradec-2-enoyl-CoA <=> (S)-3-Hydroxytetradecanoyl-CoA. (S)-3-Hydroxytetradecanoyl-CoA <=> trans-Tetradec-2-enoyl-CoA + H2O (R04740, EC 4.2.1.17). Catalysed by 3-hydroxyacyl-CoA dehydrogenase / enoyl-CoA hydratase / 3-hydroxybutyryl-CoA epimerase: XB05_01550.
Step 7: (S)-3-Hydroxytetradecanoyl-CoA <=> 3-Oxotetradecanoyl-CoA. (S)-3-Hydroxytetradecanoyl-CoA + NAD+ <=> 3-Oxotetradecanoyl-CoA + NADH (R04739, EC 1.1.1.35). Catalysed by 3-hydroxyacyl-CoA dehydrogenase / enoyl-CoA hydratase / 3-hydroxybutyryl-CoA epimerase: XB05_01550; 3-hydroxyacyl-CoA dehydrogenase: XB05_05475.
Step 8: 3-Oxotetradecanoyl-CoA <=> Lauroyl-CoA + Acetyl-CoA. Lauroyl-CoA + Acetyl-CoA <=> CoA + 3-Oxotetradecanoyl-CoA (R03858, EC 2.3.1.16). Catalysed by acetyl-CoA acyltransferase: XB05_05470.
Step 9: Lauroyl-CoA <=> 2-trans-Dodecenoyl-CoA. Lauroyl-CoA + FAD <=> 2-trans-Dodecenoyl-CoA + FADH2 (R03857, EC 1.3.99.-). Catalysed by acyl-CoA dehydrogenase: fadE.
Step 10: 2-trans-Dodecenoyl-CoA <=> (S)-3-Hydroxydodecanoyl-CoA. (S)-3-Hydroxydodecanoyl-CoA <=> 2-trans-Dodecenoyl-CoA + H2O (R04170, EC 4.2.1.17). Catalysed by 3-hydroxyacyl-CoA dehydrogenase / enoyl-CoA hydratase / 3-hydroxybutyryl-CoA epimerase: XB05_01550.
Step 11: (S)-3-Hydroxydodecanoyl-CoA <=> 3-Oxododecanoyl-CoA. (S)-3-Hydroxydodecanoyl-CoA + NAD+ <=> 3-Oxododecanoyl-CoA + NADH + H+ (R04741, EC 1.1.1.35). Catalysed by 3-hydroxyacyl-CoA dehydrogenase / enoyl-CoA hydratase / 3-hydroxybutyryl-CoA epimerase: XB05_01550; 3-hydroxyacyl-CoA dehydrogenase: XB05_05475.
Step 12: 3-Oxododecanoyl-CoA <=> Decanoyl-CoA + Acetyl-CoA. Decanoyl-CoA + Acetyl-CoA <=> CoA + 3-Oxododecanoyl-CoA (R04742, EC 2.3.1.16). Catalysed by acetyl-CoA acyltransferase: XB05_05470.
Step 13: Decanoyl-CoA <=> trans-Dec-2-enoyl-CoA. Decanoyl-CoA + FAD <=> trans-Dec-2-enoyl-CoA + FADH2 (R04754, EC 1.3.99.-). Catalysed by acyl-CoA dehydrogenase: fadE.
Step 14: trans-Dec-2-enoyl-CoA <=> (S)-Hydroxydecanoyl-CoA. (S)-Hydroxydecanoyl-CoA <=> trans-Dec-2-enoyl-CoA + H2O (R04744, EC 4.2.1.17). Catalysed by 3-hydroxyacyl-CoA dehydrogenase / enoyl-CoA hydratase / 3-hydroxybutyryl-CoA epimerase: XB05_01550.
Step 15: (S)-Hydroxydecanoyl-CoA <=> 3-Oxodecanoyl-CoA. (S)-Hydroxydecanoyl-CoA + NAD+ <=> 3-Oxodecanoyl-CoA + NADH + H+ (R04743, EC 1.1.1.35). Catalysed by 3-hydroxyacyl-CoA dehydrogenase: XB05_05475.
Step 16: 3-Oxodecanoyl-CoA <=> Octanoyl-CoA + Acetyl-CoA. Octanoyl-CoA + Acetyl-CoA <=> CoA + 3-Oxodecanoyl-CoA (R03778, EC 2.3.1.16). Catalysed by acetyl-CoA acyltransferase: XB05_05470.
Step 17: Octanoyl-CoA <=> trans-Oct-2-enoyl-CoA. Octanoyl-CoA + FAD <=> trans-Oct-2-enoyl-CoA + FADH2 (R03777, EC 1.3.99.-). Catalysed by acyl-CoA dehydrogenase: fadE.
Step 18: trans-Oct-2-enoyl-CoA <=> (S)-3-Hydroxyoctanoyl-CoA. (S)-3-Hydroxyoctanoyl-CoA <=> trans-Oct-2-enoyl-CoA + H2O (R04746, EC 4.2.1.17). Catalysed by 3-hydroxyacyl-CoA dehydrogenase / enoyl-CoA hydratase / 3-hydroxybutyryl-CoA epimerase: XB05_01550.
Step 19: (S)-3-Hydroxyoctanoyl-CoA <=> 3-Oxooctanoyl-CoA. (S)-3-Hydroxyoctanoyl-CoA + NAD+ <=> 3-Oxooctanoyl-CoA + NADH + H+ (R04745, EC 1.1.1.35). Catalysed by 3-hydroxyacyl-CoA dehydrogenase / enoyl-CoA hydratase / 3-hydroxybutyryl-CoA epimerase: XB05_01550; 3-hydroxyacyl-CoA dehydrogenase: XB05_05475.
Step 20: 3-Oxooctanoyl-CoA <=> Hexanoyl-CoA + Acetyl-CoA. Hexanoyl-CoA + Acetyl-CoA <=> CoA + 3-Oxooctanoyl-CoA (R04747, EC 2.3.1.16). Catalysed by acetyl-CoA acyltransferase: XB05_05470.
Step 21: Hexanoyl-CoA <=> trans-Hex-2-enoyl-CoA. Hexanoyl-CoA + FAD <=> trans-Hex-2-enoyl-CoA + FADH2 (R04751, EC 1.3.99.-). Catalysed by acyl-CoA dehydrogenase: fadE.
Step 22: trans-Hex-2-enoyl-CoA <=> (S)-Hydroxyhexanoyl-CoA. (S)-Hydroxyhexanoyl-CoA <=> trans-Hex-2-enoyl-CoA + H2O (R04749, EC 4.2.1.17). Catalysed by 3-hydroxyacyl-CoA dehydrogenase / enoyl-CoA hydratase / 3-hydroxybutyryl-CoA epimerase: XB05_01550.
Step 23: (S)-Hydroxyhexanoyl-CoA <=> 3-Oxohexanoyl-CoA. (S)-Hydroxyhexanoyl-CoA + NAD+ <=> 3-Oxohexanoyl-CoA + NADH + H+ (R04748, EC 1.1.1.35). Catalysed by 3-hydroxyacyl-CoA dehydrogenase / enoyl-CoA hydratase / 3-hydroxybutyryl-CoA epimerase: XB05_01550; 3-hydroxyacyl-CoA dehydrogenase: XB05_05475.
Step 24: 3-Oxohexanoyl-CoA <=> Butanoyl-CoA + Acetyl-CoA. Acetyl-CoA + Butanoyl-CoA <=> CoA + 3-Oxohexanoyl-CoA (R01177, EC 2.3.1.16, 2.3.1.9). Catalysed by acetyl-CoA C-acetyltransferase: XB05_01705, XB05_17745; acetyl-CoA acyltransferase: XB05_05470.
Step 25: Butanoyl-CoA <=> Crotonoyl-CoA. Butanoyl-CoA + FAD <=> FADH2 + Crotonoyl-CoA (R01175, EC 1.3.99.-). Catalysed by acyl-CoA dehydrogenase: fadE.
Step 26: Crotonoyl-CoA <=> (S)-3-Hydroxybutanoyl-CoA. (S)-3-Hydroxybutanoyl-CoA <=> Crotonoyl-CoA + H2O (R03026, EC 4.2.1.150, 4.2.1.17). Catalysed by short-chain-enoyl-CoA hydratase: XB05_03030; 3-hydroxyacyl-CoA dehydrogenase / enoyl-CoA hydratase / 3-hydroxybutyryl-CoA epimerase: XB05_01550.
Step 27: (S)-3-Hydroxybutanoyl-CoA <=> Acetoacetyl-CoA. (S)-3-Hydroxybutanoyl-CoA + NAD+ <=> Acetoacetyl-CoA + NADH + H+ (R01975, EC 1.1.1.35). Catalysed by 3-hydroxyacyl-CoA dehydrogenase / enoyl-CoA hydratase / 3-hydroxybutyryl-CoA epimerase: XB05_01550; 3-hydroxyacyl-CoA dehydrogenase: XB05_05475.
Step 28: Acetoacetyl-CoA <=> Acetyl-CoA. 2 Acetyl-CoA <=> CoA + Acetoacetyl-CoA (R00238, EC 2.3.1.16, 2.3.1.9). Catalysed by acetyl-CoA C-acetyltransferase: XB05_01705, XB05_17745; acetyl-CoA acyltransferase: XB05_05470.

Reaction sequence 3:
Step 1: Acetyl-CoA + Oxaloacetate <=> Citrate. Citrate + CoA <=> Acetyl-CoA + H2O + Oxaloacetate (R00351, EC 2.3.3.1, 2.3.3.5). Catalysed by citrate synthase: gltA (XB05_11545); 2-methylcitrate synthase: XB05_00390.
Step 2: Citrate <=> Isocitrate. Citrate <=> cis-Aconitate + H2O (R01325, EC 4.2.1.3). Catalysed by aconitate hydratase: acnA (XB05_04515); aconitate hydratase 2 / 2-methylisocitrate dehydratase: XB05_04530. Then: Isocitrate <=> cis-Aconitate + H2O (R01900, EC 4.2.1.3). Catalysed by aconitate hydratase: acnA; aconitate hydratase 2 / 2-methylisocitrate dehydratase: XB05_04530. Alternatively: Citrate <=> Isocitrate (R01324, EC 4.2.1.3). Catalysed by aconitate hydratase: acnA; aconitate hydratase 2 / 2-methylisocitrate dehydratase: XB05_04530.
Step 3: Isocitrate <=> 2-Oxoglutarate. Isocitrate + NADP+ <=> Oxalosuccinate + NADPH + H+ (R01899, EC 1.1.1.42). Catalysed by isocitrate dehydrogenase: XB05_14165. Then: Oxalosuccinate <=> 2-Oxoglutarate + CO2 (R00268, EC 1.1.1.42). Catalysed by isocitrate dehydrogenase: XB05_14165. Alternatively: Isocitrate + NADP+ <=> 2-Oxoglutarate + CO2 + NADPH + H+ (R00267, EC 1.1.1.42). Catalysed by isocitrate dehydrogenase: XB05_14165. Alternatively: Isocitrate + NAD+ <=> 2-Oxoglutarate + CO2 + NADH + H+ (R00709, EC 1.1.1.41). Catalysed by isocitrate dehydrogenase (NAD+): XB05_22055.
Step 4: 2-Oxoglutarate + Enzyme N6-(lipoyl)lysine => [Dihydrolipoyllysine-residue succinyltransferase] S-succinyldihydrolipoyllysine. 2-Oxoglutarate + Thiamin diphosphate <=> 3-Carboxy-1-hydroxypropyl-ThPP + CO2 (R00621, EC 1.2.4.2). Catalysed by 2-oxoglutarate dehydrogenase E1 component: sucA (XB05_02780). Then: 3-Carboxy-1-hydroxypropyl-ThPP + Enzyme N6-(lipoyl)lysine <=> [Dihydrolipoyllysine-residue succinyltransferase] S-succinyldihydrolipoyllysine + Thiamin diphosphate (R03316, EC 1.2.4.2). Catalysed by 2-oxoglutarate dehydrogenase E1 component: sucA. Alternatively: 2-Oxoglutarate + Enzyme N6-(lipoyl)lysine <=> [Dihydrolipoyllysine-residue succinyltransferase] S-succinyldihydrolipoyllysine + CO2 (R01700, EC 1.2.4.2). Catalysed by 2-oxoglutarate dehydrogenase E1 component: sucA.
Step 5: [Dihydrolipoyllysine-residue succinyltransferase] S-succinyldihydrolipoyllysine => Succinyl-CoA + Enzyme N6-(dihydrolipoyl)lysine. Succinyl-CoA + Enzyme N6-(dihydrolipoyl)lysine <=> CoA + [Dihydrolipoyllysine-residue succinyltransferase] S-succinyldihydrolipoyllysine (R02570, EC 2.3.1.61). Catalysed by 2-oxoglutarate dehydrogenase E2 component (dihydrolipoamide succinyltransferase): XB05_02775.
Step 6: Enzyme N6-(dihydrolipoyl)lysine <=> Enzyme N6-(lipoyl)lysine. Enzyme N6-(dihydrolipoyl)lysine + NAD+ <=> Enzyme N6-(lipoyl)lysine + NADH + H+ (R07618, EC 1.8.1.4). Catalysed by dihydrolipoyl dehydrogenase: XB05_02770, XB05_13100.
Step 7: Succinyl-CoA <=> Succinate. ATP + Succinate + CoA <=> ADP + Orthophosphate + Succinyl-CoA (R00405, EC 6.2.1.5). Catalysed by succinyl-CoA synthetase alpha subunit: XB05_10780; succinyl-CoA synthetase beta subunit: sucC (XB05_10785). Alternatively: Succinyl-CoA + Acetate <=> Acetyl-CoA + Succinate (R10343, EC 2.8.3.18). Catalysed by succinyl-CoA:acetate CoA-transferase: XB05_19705.
Step 8: Succinate <=> Fumarate. Quinone + Succinate <=> Hydroquinone + Fumarate (R02164, EC 1.3.5.1). Catalysed by succinate dehydrogenase flavoprotein subunit: XB05_05975; succinate dehydrogenase iron-sulfur subunit: XB05_05965; succinate dehydrogenase cytochrome b subunit: XB05_05985; succinate dehydrogenase membrane anchor subunit: XB05_05980.
Step 9: Fumarate <=> (S)-Malate. (S)-Malate <=> Fumarate + H2O (R01082, EC 4.2.1.2). Catalysed by fumarate hydratase, class I: XB05_02300; fumarate hydratase, class II: aspA (XB05_02810).
Step 10: (S)-Malate <=> Oxaloacetate. (S)-Malate + NAD+ <=> Oxaloacetate + NADH + H+ (R00342, EC 1.1.1.37). Catalysed by malate dehydrogenase: XB05_21865.

Reaction sequence 4 (genes listed for only part of it):
Step 1: GTP <=> Formamidopyrimidine nucleoside triphosphate. GTP + H2O <=> Formamidopyrimidine nucleoside triphosphate (R00428, EC 3.5.4.16). Catalysed by GTP cyclohydrolase IA: XB05_16380; GTP cyclohydrolase IB: XB05_03965.
Step 2: Formamidopyrimidine nucleoside triphosphate <=> 2,5-Diaminopyrimidine nucleoside triphosphate. Formamidopyrimidine nucleoside triphosphate + H2O <=> 2,5-Diaminopyrimidine nucleoside triphosphate + Formate (R05046, EC 3.5.4.16). Catalysed by GTP cyclohydrolase IA: XB05_16380; GTP cyclohydrolase IB: XB05_03965.
Step 3: 2,5-Diaminopyrimidine nucleoside triphosphate <=> 2,5-Diamino-6-(5'-triphosphoryl-3',4'-trihydroxy-2'-oxopentyl)-amino-4-oxopyrimidine (R05048, EC 3.5.4.16). Catalysed by GTP cyclohydrolase IA: XB05_16380; GTP cyclohydrolase IB: XB05_03965.
Step 4: 2,5-Diamino-6-(5'-triphosphoryl-3',4'-trihydroxy-2'-oxopentyl)-amino-4-oxopyrimidine <=> 7,8-Dihydroneopterin 3'-triphosphate. 7,8-Dihydroneopterin 3'-triphosphate + H2O <=> 2,5-Diamino-6-(5'-triphosphoryl-3',4'-trihydroxy-2'-oxopentyl)-amino-4-oxopyrimidine (R04639, EC 3.5.4.16). Catalysed by GTP cyclohydrolase IA: XB05_16380; GTP cyclohydrolase IB: XB05_03965.
Step 5: 7,8-Dihydroneopterin 3'-triphosphate <=> Dihydroneopterin phosphate. Reaction R04638. No gene is listed for this step.
Step 6: Dihydroneopterin phosphate <=> 7,8-Dihydroneopterin. Reaction R04621. No gene is listed for this step.
- Alternative to steps 5-6: 7,8-Dihydroneopterin 3'-triphosphate <=> 7,8-Dihydroneopterin. 7,8-Dihydroneopterin 3'-triphosphate + 3 H2O <=> 7,8-Dihydroneopterin + 3 Orthophosphate (R04620, EC 3.1.3.1). Catalysed by alkaline phosphatase: XB05_08600; alkaline phosphatase D: XB05_15745.
Step 7: 7,8-Dihydroneopterin <=> 6-(Hydroxymethyl)-7,8-dihydropterin. 7,8-Dihydroneopterin <=> Glycolaldehyde + 6-(Hydroxymethyl)-7,8-dihydropterin (R03504, EC 4.1.2.25). Catalysed by 7,8-dihydroneopterin aldolase/epimerase/oxygenase: XB05_14310.
Step 8: 6-(Hydroxymethyl)-7,8-dihydropterin <=> 6-Hydroxymethyl-7,8-dihydropterin diphosphate. ATP + 6-(Hydroxymethyl)-7,8-dihydropterin <=> AMP + 6-Hydroxymethyl-7,8-dihydropterin diphosphate (R03503, EC 2.7.6.3). Catalysed by 2-amino-4-hydroxy-6-hydroxymethyldihydropteridine diphosphokinase: XB05_03980, XB05_20350.
Step 9: From the product of step 7: 6-(Hydroxymethyl)-7,8-dihydropterin <=> Dihydropteroate. 6-(Hydroxymethyl)-7,8-dihydropterin + 4-Aminobenzoate <=> Dihydropteroate + H2O (R03066, EC 2.5.1.15). Catalysed by dihydropteroate synthase: XB05_03720.
Step 10: From the product of step 8: 6-Hydroxymethyl-7,8-dihydropterin diphosphate <=> Dihydropteroate. 6-Hydroxymethyl-7,8-dihydropterin diphosphate + 4-Aminobenzoate <=> Diphosphate + Dihydropteroate (R03067, EC 2.5.1.15). Catalysed by dihydropteroate synthase: XB05_03720.
Step 11: Dihydropteroate <=> Dihydrofolate. ATP + Dihydropteroate + L-Glutamate <=> ADP + Orthophosphate + Dihydrofolate (R02237, EC 6.3.2.12, 6.3.2.17). Catalysed by dihydrofolate synthase / folylpolyglutamate synthase: XB05_21970.
Step 12: Dihydrofolate <=> Tetrahydrofolate. Tetrahydrofolate + NAD+ <=> Dihydrofolate + NADH + H+ (R00936, EC 1.5.1.3). Catalysed by dihydrofolate reductase: XB05_21155. Alternatively: Tetrahydrofolate + NADP+ <=> Dihydrofolate + NADPH + H+ (R00939, EC 1.5.1.3). Catalysed by dihydrofolate reductase: XB05_21155.

Reaction sequence 5:
Step 1: 5-Phospho-alpha-D-ribose 1-diphosphate + L-Glutamine <=> 5-Phosphoribosylamine. 5-Phosphoribosylamine + Diphosphate + L-Glutamate <=> L-Glutamine + 5-Phospho-alpha-D-ribose 1-diphosphate + H2O (R01072, EC 2.4.2.14). Catalysed by amidophosphoribosyltransferase: XB05_21985.
Step 2: 5-Phosphoribosylamine <=> 5'-Phosphoribosylglycinamide. ATP + 5-Phosphoribosylamine + Glycine <=> ADP + Orthophosphate + 5'-Phosphoribosylglycinamide (R04144, EC 6.3.4.13). Catalysed by phosphoribosylamine---glycine ligase: XB05_19600.
Step 3: 5'-Phosphoribosylglycinamide <=> 5'-Phosphoribosyl-N-formylglycinamide. 10-Formyltetrahydrofolate + 5'-Phosphoribosylglycinamide <=> Tetrahydrofolate + 5'-Phosphoribosyl-N-formylglycinamide (R04325, EC 2.1.2.2). Catalysed by phosphoribosylglycinamide formyltransferase 1: XB05_09545. Alternatively: Formate + ATP + 5'-Phosphoribosylglycinamide <=> ADP + Orthophosphate + 5'-Phosphoribosyl-N-formylglycinamide (R06974, EC 6.3.1.21). Catalysed by phosphoribosylglycinamide formyltransferase 2: XB05_00955.
Step 4: 5'-Phosphoribosyl-N-formylglycinamide <=> 2-(Formamido)-N1-(5'-phosphoribosyl)acetamidine. ATP + 5'-Phosphoribosyl-N-formylglycinamide + L-Glutamine + H2O <=> ADP + Orthophosphate + 2-(Formamido)-N1-(5'-phosphoribosyl)acetamidine + L-Glutamate (R04463, EC 6.3.5.3). Catalysed by phosphoribosylformylglycinamidine synthase: XB05_12580.
Step 5: 2-(Formamido)-N1-(5'-phosphoribosyl)acetamidine <=> Aminoimidazole ribotide. ATP + 2-(Formamido)-N1-(5'-phosphoribosyl)acetamidine <=> ADP + Orthophosphate + Aminoimidazole ribotide (R04208, EC 6.3.3.1). Catalysed by phosphoribosylformylglycinamidine cyclo-ligase: XB05_09535.
Step 6: Aminoimidazole ribotide <=> 5-Carboxyamino-1-(5-phospho-D-ribosyl)imidazole. ATP + Aminoimidazole ribotide + HCO3- <=> ADP + Orthophosphate + 5-Carboxyamino-1-(5-phospho-D-ribosyl)imidazole (R07404, EC 6.3.4.18). Catalysed by 5-(carboxyamino)imidazole ribonucleotide synthase: XB05_08075.
Step 7: 5-Carboxyamino-1-(5-phospho-D-ribosyl)imidazole <=> 1-(5-Phospho-D-ribosyl)-5-amino-4-imidazolecarboxylate (R07405, EC 5.4.99.18). Catalysed by 5-(carboxyamino)imidazole ribonucleotide mutase: XB05_08080.
Step 8: 1-(5-Phospho-D-ribosyl)-5-amino-4-imidazolecarboxylate <=> 1-(5'-Phosphoribosyl)-5-amino-4-(N-succinocarboxamide)-imidazole. ATP + 1-(5-Phospho-D-ribosyl)-5-amino-4-imidazolecarboxylate + L-Aspartate <=> ADP + Orthophosphate + 1-(5'-Phosphoribosyl)-5-amino-4-(N-succinocarboxamide)-imidazole (R04591, EC 6.3.2.6). Catalysed by phosphoribosylaminoimidazole-succinocarboxamide synthase: XB05_18845.
Step 9: 1-(5'-Phosphoribosyl)-5-amino-4-(N-succinocarboxamide)-imidazole <=> 1-(5'-Phosphoribosyl)-5-amino-4-imidazolecarboxamide. 1-(5'-Phosphoribosyl)-5-amino-4-(N-succinocarboxamide)-imidazole <=> Fumarate + 1-(5'-Phosphoribosyl)-5-amino-4-imidazolecarboxamide (R04559, EC 4.3.2.2). Catalysed by adenylosuccinate lyase: XB05_02800.
Step 10: 1-(5'-Phosphoribosyl)-5-amino-4-imidazolecarboxamide <=> 1-(5'-Phosphoribosyl)-5-formamido-4-imidazolecarboxamide. 10-Formyltetrahydrofolate + 1-(5'-Phosphoribosyl)-5-amino-4-imidazolecarboxamide <=> Tetrahydrofolate + 1-(5'-Phosphoribosyl)-5-formamido-4-imidazolecarboxamide (R04560, EC 2.1.2.3). Catalysed by phosphoribosylaminoimidazolecarboxamide formyltransferase / IMP cyclohydrolase: purH (XB05_19605).
Step 11: 1-(5'-Phosphoribosyl)-5-formamido-4-imidazolecarboxamide <=> IMP. IMP + H2O <=> 1-(5'-Phosphoribosyl)-5-formamido-4-imidazolecarboxamide (R01127, EC 3.5.4.10). Catalysed by phosphoribosylaminoimidazolecarboxamide formyltransferase / IMP cyclohydrolase: purH.

Reaction sequence 6:
Step 1: beta-D-Glucose 6-phosphate <=> D-Glucono-1,5-lactone 6-phosphate. beta-D-Glucose 6-phosphate + NADP+ <=> D-Glucono-1,5-lactone 6-phosphate + NADPH + H+ (R02736, EC 1.1.1.363, 1.1.1.49). Catalysed by glucose-6-phosphate 1-dehydrogenase: XB05_06000, XB05_15475. Alternatively: beta-D-Glucose 6-phosphate + NAD+ <=> D-Glucono-1,5-lactone 6-phosphate + NADH + H+ (R10907, EC 1.1.1.363). Catalysed by glucose-6-phosphate 1-dehydrogenase: XB05_06000, XB05_15475.
Step 2: D-Glucono-1,5-lactone 6-phosphate <=> 6-Phospho-D-gluconate. D-Glucono-1,5-lactone 6-phosphate + H2O <=> 6-Phospho-D-gluconate (R02035, EC 3.1.1.31). Catalysed by 6-phosphogluconolactonase: XB05_06010.
Step 3: 6-Phospho-D-gluconate <=> D-Ribulose 5-phosphate. 6-Phospho-D-gluconate + NADP+ <=> D-Ribulose 5-phosphate + CO2 + NADPH + H+ (R01528, EC 1.1.1.44). Catalysed by 6-phosphogluconate dehydrogenase: XB05_20380. Alternatively: 6-Phospho-D-gluconate + NAD+ <=> D-Ribulose 5-phosphate + CO2 + NADH + H+ (R10221, EC 1.1.1.343). Catalysed by 6-phosphogluconate dehydrogenase: XB05_20380.
Step 4: D-Ribulose 5-phosphate <=> D-Xylulose 5-phosphate (R01529, EC 5.1.3.1). Catalysed by ribulose-phosphate 3-epimerase: XB05_18860.
Step 5: From the product of step 3: D-Ribulose 5-phosphate <=> D-Ribose 5-phosphate. D-Ribose 5-phosphate <=> D-Ribulose 5-phosphate (R01056, EC 5.3.1.6). Catalysed by ribose 5-phosphate isomerase A: XB05_11695; ribose 5-phosphate isomerase B: XB05_17525.
Step 6: D-Ribose 5-phosphate + D-Xylulose 5-phosphate <=> Sedoheptulose 7-phosphate + D-Glyceraldehyde 3-phosphate. Sedoheptulose 7-phosphate + D-Glyceraldehyde 3-phosphate <=> D-Ribose 5-phosphate + D-Xylulose 5-phosphate (R01641, EC 2.2.1.1). Catalysed by transketolase: XB05_11470.
Step 7: Sedoheptulose 7-phosphate + D-Glyceraldehyde 3-phosphate <=> D-Erythrose 4-phosphate + D-Fructose 6-phosphate (R08575, EC 2.2.1.2). Catalysed by transaldolase: XB05_21365.
Step 8: D-Erythrose 4-phosphate + D-Xylulose 5-phosphate <=> D-Fructose 6-phosphate + D-Glyceraldehyde 3-phosphate. D-Fructose 6-phosphate + D-Glyceraldehyde 3-phosphate <=> D-Erythrose 4-phosphate + D-Xylulose 5-phosphate (R01067, EC 2.2.1.1). Catalysed by transketolase: XB05_11470.
Step 9: D-Fructose 6-phosphate <=> alpha-D-Glucose 6-phosphate. alpha-D-Glucose 6-phosphate <=> D-Fructose 6-phosphate (R13199, EC 5.3.1.9). Catalysed by glucose-6-phosphate isomerase: XB05_04000.
Step 10: alpha-D-Glucose 6-phosphate <=> beta-D-Glucose 6-phosphate (R02739, EC 5.1.3.15, 5.3.1.9). Catalysed by glucose-6-phosphate 1-epimerase: XB05_16345; glucose-6-phosphate isomerase: XB05_04000.

Reaction sequence 7:
Step 1: Pyruvate <=> (S)-2-Acetolactate. (S)-2-Acetolactate + CO2 <=> 2 Pyruvate (R00226, EC 2.2.1.6). Catalysed by acetolactate synthase I/II/III large subunit: XB05_11905; acetolactate synthase II small subunit: XB05_11910.
Step 2: (S)-2-Acetolactate <=> 3-Hydroxy-3-methyl-2-oxobutanoic acid (R05071, EC 1.1.1.86). Catalysed by ketol-acid reductoisomerase: XB05_11900.
Step 3: 3-Hydroxy-3-methyl-2-oxobutanoic acid => (R)-2,3-Dihydroxy-3-methylbutanoate. (R)-2,3-Dihydroxy-3-methylbutanoate + NADP+ <=> 3-Hydroxy-3-methyl-2-oxobutanoic acid + NADPH + H+ (R04440, EC 1.1.1.86). Catalysed by ketol-acid reductoisomerase: XB05_11900.

The pathway described above: Metabolic pathways - Xanthomonas arboricola
KEGG pathway xar01100
Class: Pathway map
